One subsystem of rm_A_aegypti (natJimenez/eukaryo_methods), a genome-scale metabolic model of an organism or community that the file does not name: 14 reactions and 15 genes.
The model file names no subsystems; reactions are grouped by the subsystem or pathway that their identifiers have in BiGG, VMH, KEGG or MetaCyc, so a group may be only a fragment of its pathway.

reaction | equation | compartment | EC | gene rule | PMID
tiglyl-CoA hydrase;2-methyl-3-hydroxybutyryl-CoA hydro-lyase | (2S,3S)-3-hydroxy-2-methylbutanoyl-CoA <-> (E)-2-methylcrotonoyl-CoA + H2O | system | 4.2.1.17 | XP_001648219.1 | -
4-aminobutyrate aminotransferase, mitochondrial | 2-oxoglutarate + (S)-3-amino-2-methylpropanoate <-> (S)-methylmalonate-semialdehyde + L-glutamate | system | 2.6.1.22 | XP_021697848.1 | -
L-isoleucine:2-oxoglutarate aminotransferase;branched-chain-amino-acid aminotransferase;isoleucine transaminase | 2-oxoglutarate + L-isoleucine <-> (S)-3-methyl-2-oxopentanoate + L-glutamate | system | 2.6.1.42 | XP_021693528.1 | -
L-valine:2-oxoglutarate aminotransferase;branched chain amino acid transaminase;valine transaminase | 2-oxoglutarate + L-valine <-> 3-methyl-2-oxobutanoate + L-glutamate | system | 2.6.1.42 | XP_021693528.1 | -
L-leucine:2-oxoglutarate aminotransferase;leucine aminotransferase;leucine transaminase | 2-oxoglutarate + L-leucine <-> 4-methyl-2-oxopentanoate + L-glutamate | system | 2.6.1.6, 2.6.1.42 | XP_021693528.1 | -
methylmalonate-semialdehyde dehydrogenase | (S)-methylmalonate-semialdehyde + coenzyme A + NAD+ + H2O -> hydrogencarbonate + NADH + propanoyl-CoA + H+ | system | 1.2.1.27 | XP_001652386.1 | -
3-methylcrotonyl-CoA carboxylase | 3-methylcrotonyl-CoA + ATP + hydrogencarbonate -> ADP + H+ + phosphate + 3-methylglutaconyl-CoA | system | 6.4.1.4 | XP_001654405.1 or XP_001664206.2 | -
methylglutaconyl-CoA hydratase, mitochondrial;3-methylglutaconyl-CoA hydratase | (S)-3-hydroxy-3-methylglutaryl-CoA <-> 3-methylglutaconyl-CoA + H2O | system | 4.2.1.18 | XP_001660163.1 | -
3-oxoacyl CoA thiolase;2-methylacetoacetyl-CoA thiolase | 2-methylacetoacetyl-CoA + coenzyme A <-> acetyl-CoA + propanoyl-CoA | system | 2.3.1.16 | XP_001657918.2 | 8487503
isobutyryl-CoA:FAD oxidoreductase | ETF-Oxidized + isobutanoyl-CoA + H+ -> ETF-Reduced + methylacrylyl-CoA | system | 1.3.8.5 | XP_001658431.1 | 10517585
enoyl-CoA hydratase;3-hydroxy-isobutyryl-CoA hydro-lyase | (S)-3-hydroxy-isobutanoyl-CoA <-> methylacrylyl-CoA + H2O | system | 4.2.1.17 | XP_001648219.1 | -
dihydrolipoyllysine-residue (2-methylpropanoyl)transferase;lipoamide acyltransferase | BCAA-dehydrogenase-DH-lipoyl + isobutanoyl-CoA <-> BCAA-dehydrogenase-2MP-DH-lipoyl + coenzyme A | system | 2.3.1.168 | XP_001660333.1 | -
3-hydroxyisobutyryl-CoA hydrolase | (S)-3-hydroxy-isobutanoyl-CoA + H2O -> coenzyme A + (S)-3-hydroxy-isobutanoate + H+ | system | 3.1.2.4 | XP_001660555.2 or XP_021711993.1 | -
2-methylacetoacetyl-coenzyme A reductase;3-hydroxy-2-methylbutyryl-CoA dehydrogenase | (2S,3S)-3-hydroxy-2-methylbutanoyl-CoA + NAD+ <-> 2-methylacetoacetyl-CoA + NADH + H+ | system | 1.1.1.178 | XP_001659936.2 or XP_001659937.2 or XP_001659938.2 | -

Genes: XP_001648219.1, XP_001652386.1, XP_021697848.1, XP_001660163.1, XP_021693528.1, XP_001654405.1, XP_001664206.2, XP_001658431.1, XP_001660333.1, XP_001660555.2, XP_021711993.1, XP_001657918.2, XP_001659936.2, XP_001659937.2, XP_001659938.2

Subsystem: Valine, leucine and isoleucine degradation